AGORA2 Enterococcus faecalis T1: Selenoamino acid metabolism
Organism: Enterococcus faecalis T1
5 reactions and 10 genes.

1. Cystathionine Gamma-Lyase, EC 4.4.1.1
   H2O + selenomethionine <-> 2-Oxobutanoate + Methaneselenol + Ammonium  (cytosol)
   Genes: 565636.4.355.peg
   KEGG R04770

2. Se-Adenosylselenohomocysteine Hydrolase, EC 3.3.1.1
   H2O + Se-Adenosylselenohomocysteine -> Adenosine + Selenohomocysteine  (cytosol)
   Genes: EFAG_RS08295 or EFAG_RS06515 or WP_002354831.1 or WP_002355386.1
   MetaNetX MNXR4794

3. Selanocystathionine Beta-Synthase, EC 4.2.1.22
   Selenohomocysteine + L-serine -> H2O + Selenocystathionine  (cytosol)
   Genes: EFAG_RS07595
   MetaNetX MNXR4803

4. Selenophosphate Synthase, EC 2.7.9.3
   ATP + H2O + Selenide -> AMP + phosphate + Selenophosphate  (cytosol)
   Genes: EFAG_RS13120
   MetaNetX MNXR84186

5. selenocysteine synthase, EC 2.9.1.1
   Selenophosphate + L-Seryl-tRNA(Sec) -> H+ + phosphate + L-Selenocysteinyl-tRNA(Sec)  (cytosol)
   Genes: EFAG_RS12880 or WP_002357461.1 or WP_002384145.1